Path2Models BMID000000141159: Histidine metabolism
Organism: Bacteroides fragilis (strain YCH46)
16 reactions and 15 genes.
The model assigns no subsystems; reactions are grouped by the KEGG pathway of their KEGG reaction, so a group may be only a fragment of its pathway. Arrows are two-way because the pipeline did not curate directions.

1. 4-imidazolone-5-propanoate amidohydrolase, EC 3.5.2.7
   H(+) + H2O + 4-Imidazolone-5-propanoate <-> H(+) + N-formimidoyl-L-glutamate(1-)  (intracellular)
   Genes: BF4146

2. 5-Formiminotetrahydrofolate:L-glutamate N-formiminotransferase, EC 2.1.2.5, 4.3.1.4
   L-glutamate + 5-formimidoyltetrahydrofolate(2-) <-> N-formimidoyl-L-glutamate(1-) + (6S)-5,6,7,8-tetrahydrofolate  (intracellular)
   Genes: BF4147

3. N-Formimino-L-glutamate formiminohydrolase, EC 3.5.3.8
   H2O + N-formimidoyl-L-glutamate(1-) <-> formamide + L-glutamate  (intracellular)
   Genes: BF4147

4. 5-Amino-2-oxopentanoate:2-oxoglutarate aminotransferase, EC 2.6.1.9
   3-(imidazol-4-yl)-2-oxopropyl phosphate(2-) + L-glutamate <-> L-histidinol phosphate(1-) + 2-oxoglutarate  (intracellular)
   Genes: BF3188

5. L-Histidinol-phosphate phosphohydrolase, EC 3.1.3.15
   L-histidinol(1+) + phosphate <-> L-histidinol phosphate(1-) + H2O  (intracellular)
   Genes: BF1583 or BF3187

6. R04558, EC 2.4.2.-, 4.1.3.-
   H(+) + D-erythro-1-(imidazol-4-yl)glycerol 3-phosphate(2-) + 5-amino-1-(5-phospho-D-ribosyl)imidazole-4-carboxamide(2-) + L-glutamate <-> 5-[(5-phospho-1-deoxy-D-ribulos-1-ylimino)methylamino]-1-(5-phospho-D-ribosyl)imidazole-4-carboxamide + L-glutamine zwitterion  (intracellular)
   Genes: BF3053 or BF3055

7. N-(5'-Phospho-D-ribosylformimino)-5-amino-1- (5''-phospho-D-ribosyl)-4-imidazolecarboxamide ketol-isomerase, EC 5.3.1.16
   1-(5-phospho-D-ribosyl)-5-[(5-phospho-D-ribosylamino)methylideneamino]imidazole-4-carboxamide(4-) <-> 5-[(5-phospho-1-deoxy-D-ribulos-1-ylimino)methylamino]-1-(5-phospho-D-ribosyl)imidazole-4-carboxamide  (intracellular)
   Genes: BF3054

8. 4,5-Dihydro-4-oxo-5-imidazolepropanoate hydro-lyase, EC 4.2.1.49
   H(+) + 4-Imidazolone-5-propanoate <-> H(+) + H2O + trans-urocanate  (intracellular)
   Genes: BF4148

9. L-histidine ammonia-lyase (urocanate-forming), EC 4.3.1.3
   NH4(+) + trans-urocanate <-> L-histidine zwitterion  (intracellular)
   Genes: BF4144

10. L-histidinal:NAD+ oxidoreductase, EC 1.1.1.23
   H2O + L-histidinal + NAD(+) <-> 2 H(+) + NADH(2-) + L-histidine zwitterion  (intracellular)
   Genes: BF3189

11. S-adenosyl-L-methionine:L-histidine N-methyltransferase, EC 2.1.1.-
   H(+) + S-adenosyl-L-homocysteine + N(pros)-methyl-L-histidine <-> L-histidine zwitterion + S-adenosyl-L-methionine  (intracellular)
   Genes: BF1291 or BF4481

12. L-Histidinol:NAD+ oxidoreductase, EC 1.1.1.23
   H(+) + NADH(2-) + L-histidinal <-> L-histidinol(1+) + NAD(+)  (intracellular)
   Genes: BF3189

13. 1-(5-phospho-D-ribosyl)-ATP:diphosphate phospho-alpha-D-ribosyl-transferase, EC 2.4.2.17
   ATP + 5-phosphoribosyl diphosphate <-> diphosphate(3-) + 1-(5-phospho-D-ribosyl)-ATP  (intracellular)
   Genes: BF3190

14. Phosphoribosyl-ATP pyrophosphohydrolase, EC 3.6.1.31
   H(+) + diphosphate(3-) + 1-(5-phosphoribosyl)-5'-AMP <-> 1-(5-phospho-D-ribosyl)-ATP + H2O  (intracellular)
   Genes: BF3052

15. D-erythro-1-(Imidazol-4-yl)glycerol 3-phosphate hydro-lyase, EC 4.2.1.19
   3-(imidazol-4-yl)-2-oxopropyl phosphate(2-) + H2O <-> D-erythro-1-(imidazol-4-yl)glycerol 3-phosphate(2-)  (intracellular)
   Genes: BF3187

16. 1-(5-phospho-D-ribosyl)-AMP 1,6-hydrolase, EC 3.5.4.19
   1-(5-phospho-D-ribosyl)-5-[(5-phospho-D-ribosylamino)methylideneamino]imidazole-4-carboxamide(4-) <-> 1-(5-phosphoribosyl)-5'-AMP + H2O  (intracellular)
   Genes: BF3052